Reactions with no subsystem in an organism or community that the file does not name (part 2 of 2)
Subsystem of SiFBA (taritkonuntakiet/dphil-fba-models), a genome-scale metabolic model of an organism or community that the file does not name. It holds 473 reactions and 112 genes.

209. PRO_mc
   L-Proline [mitochondrion] <=> L-Proline [cytoplasm]

210. PRO_PROTON_vc
   H+ [vacuole] + L-Proline [cytoplasm] => L-Proline [vacuole] + H+ [cytoplasm]

211. PRO_PROTON_rev_vc
   H+ [vacuole] + L-Proline [vacuole] => L-Proline [cytoplasm] + H+ [cytoplasm]

212. L_ASPARTATE_xc
   L-ASPARTATE [peroxisome] <=> L-ASPARTATE [cytoplasm]

213. L_ASPARTATE_PROTON_vc
   H+ [vacuole] + L-ASPARTATE [cytoplasm] => L-ASPARTATE [vacuole] + H+ [cytoplasm]

214. L_ASPARTATE_PROTON_rev_vc
   H+ [vacuole] + L-ASPARTATE [vacuole] => H+ [cytoplasm] + L-ASPARTATE [cytoplasm]

215. sASP_biomass
   L-ASPARTATE [cytoplasm] => sASP [biomass]

216. L_ASPARTATE_pc
   L-ASPARTATE [plastid] <=> L-ASPARTATE [cytoplasm]

217. Starch_biomass
   STARCH [plastid] => Starch [biomass]

218. RXN-9663:Enoyl-[acyl-carrier protein] reductase (NADPH, B-specific)
   H+ + 2 Hexadecenoyl ACPs + NADH => Palmitoyl_ACPs + NAD  (plastid)

219. H_pc
   H+ [plastid] <=> H+ [cytoplasm]

220. sSUCROSE_biomass
   sSUCROSE [biomass] <=> Sucrose [cytoplasm]

221. SUCROSE_PROTON_vc
   H+ [vacuole] + Sucrose [cytoplasm] => Sucrose [vacuole] + H+ [cytoplasm]

222. SUCROSE_PROTON_rev_vc
   H+ [vacuole] + Sucrose [vacuole] => Sucrose [cytoplasm] + H+ [cytoplasm]

223. RXN-1781
   Sucrose => FRUCTAN + beta-D-Glucose  (vacuole)

224. RXN-1841
   FRUCTAN + H2O => FRU  (vacuole)

225. FRU_vc
   FRU [vacuole] => FRU [cytoplasm]

226. FRU_PROTON_rev_vc
   H+ [vacuole] + FRU [cytoplasm] => FRU [vacuole] + H+ [cytoplasm]

227. GLC_vc
   beta-D-Glucose [vacuole] => beta-D-Glucose [cytoplasm]

228. GLC_pc
   beta-D-Glucose [plastid] <=> beta-D-Glucose [cytoplasm]

229. GLC_PROTON_rev_vc
   H+ [vacuole] + beta-D-Glucose [cytoplasm] => beta-D-Glucose [vacuole] + H+ [cytoplasm]

230. MALTODEG_RXN_c
   MALTOSE <=> Heteroglycans + beta-D-Glucose  (cytoplasm)

231. 5_METHYL_THF_pc
   5-METHYL-THF [plastid] <=> 5-METHYL-THF [cytoplasm]

232. RXN-9662:Enoyl-[acyl-carrier protein] reductase (NADPH, B-specific)
   H+ + Tetradec 2 enoyl ACPs + NADH => NAD + Myristoyl_ACPs  (plastid)

233. RXN-9654:3-oxoacyl-[acyl-carrier protein] synthase
   H+ + Myristoyl_ACPs + MALONYL-COA => 3 oxo palmitoyl ACPs + CARBON-DIOXIDE + CO-A  (plastid)

234. RXN-9540:3-oxoacyl-[acyl-carrier protein] reductase
   H+ + 3 oxo palmitoyl ACPs + NADPH => R 3 Hydroxypalmitoyl ACPs + NADP  (plastid)

235. RXN-9539:3-oxoacyl-[acyl-carrier protein] synthase
   H+ + MALONYL_ACP + Myristoyl_ACPs => 3 oxo palmitoyl ACPs + ACP + CARBON-DIOXIDE  (plastid)

236. RXN0-5260:Glycerol-3-phosphate dehydrogenase, EC 1.1.5.3
   UBIQUINONE [mitochondrion innermembrane interacting with inter membrane space] + GLYCEROL-3P [cytoplasm] => UBIQUINOL [mitochondrion innermembrane interacting with inter membrane space] + DIHYDROXY-ACETONE-PHOSPHATE [cytoplasm]
   Genes: (SOLYC11G008370.1) or (SOLYC11G008380.1)

237. RXN0-5330:NADH dehydrogenase (ubiquinone)
   H+ [mitochondrion] + UBIQUINONE [mitochondrion innermembrane interacting with inter membrane space] + NADH [mitochondrion] => UBIQUINOL [mitochondrion innermembrane interacting with inter membrane space] + NAD [mitochondrion]
   Genes: (SOLYC10G062040.1) or (SOLYC08G006560.2) or (SOLYC03G097470.2) or (SOLYC00G244290.1) or (SOLYC07G064640.2) or (SOLYC10G018950.1) or (SOLYC06G075810.2) or (SOLYC11G030800.1) or (SOLYC03G061540.1) or (SOLYC08G029260.1) or (SOLYC10G062000.1) or (SOLYC00G013130.2) or (SOLYC10G045760.1) or (SOLYC11G056370.1) or (SOLYC00G126000.1) or (SOLYC03G063500.1) or (SOLYC00G125980.1) or (SOLYC00G118690.1) or (SOLYC01G007290.1) or (SOLYC10G045750.1)

238. MALTODEXGLUCOSID-RXN:NIL, EC 3.2.1.20
   STARCH + H2O => beta-D-Glucose  (plastid)
   Genes: (SOLYC05G009470.2) or (SOLYC04G049070.2) or (SOLYC05G015220.2) or (SOLYC08G075530.2) or (SOLYC04G007160.1) or (SOLYC04G009630.2) or (SOLYC05G015250.2) or (SOLYC02G069670.2) or (SOLYC04G007150.2) or (SOLYC03G094020.2)

239. RXN-9661:Enoyl-[acyl-carrier protein] reductase (NADPH, B-specific)
   H+ + Dodec 2 enoyl ACPs + NADH => NAD + Dodecanoyl_ACPs  (plastid)

240. RXN-9653:3-oxoacyl-[acyl-carrier protein] synthase
   Dodecanoyl_ACPs + H+ + MALONYL-COA => 3 oxo myristoyl ACPs + CARBON-DIOXIDE + CO-A  (plastid)

241. RXN-9536:3-oxoacyl-[acyl-carrier protein] reductase
   H+ + NADPH + 3 oxo myristoyl ACPs => R 3 hydroxymyristoyl ACPs + NADP  (plastid)

242. RXN-9535:3-oxoacyl-[acyl-carrier protein] synthase
   Dodecanoyl_ACPs + H+ + MALONYL_ACP => ACP + 3 oxo myristoyl ACPs + CARBON-DIOXIDE  (plastid)

243. RXN0-5330:NADH dehydrogenase (ubiquinone)
   H+ [mitochondrion] + UBIQUINONE [mitochondrion innermembrane interacting with cristal space] + NADH [mitochondrion] => NAD [mitochondrion] + UBIQUINOL [mitochondrion innermembrane interacting with cristal space]
   Genes: (SOLYC10G062040.1) or (SOLYC08G006560.2) or (SOLYC03G097470.2) or (SOLYC00G244290.1) or (SOLYC07G064640.2) or (SOLYC10G018950.1) or (SOLYC06G075810.2) or (SOLYC11G030800.1) or (SOLYC03G061540.1) or (SOLYC08G029260.1) or (SOLYC10G062000.1) or (SOLYC00G013130.2) or (SOLYC10G045760.1) or (SOLYC11G056370.1) or (SOLYC00G126000.1) or (SOLYC03G063500.1) or (SOLYC00G125980.1) or (SOLYC00G118690.1) or (SOLYC01G007290.1) or (SOLYC10G045750.1)

244. O2_xc
   OXYGEN-MOLECULE [peroxisome] <=> OXYGEN-MOLECULE [cytoplasm]

245. RXN0-1483:Ferroxidase, EC 1.16.3.1
   4 H+ + 4 FeII + OXYGEN-MOLECULE => 4 FeIII + 2 H2O  (cytoplasm)
   Genes: (SOLYC09G014240.2) or (SOLYC06G048860.1) or (SOLYC05G052390.2) or (SOLYC05G052340.2) or (SOLYC06G082240.2) or (SOLYC05G052470.2) or (SOLYC05G052400.2) or (SOLYC02G085110.2) or (SOLYC12G056820.1) or (SOLYC06G050980.2) or (SOLYC04G072280.2) or (SOLYC10G085090.1) or (SOLYC07G049460.2) or (SOLYC05G050540.2) or (SOLYC06G050530.2) or (SOLYC07G053150.2) or (SOLYC09G011960.1) or (SOLYC02G085120.2) or (SOLYC06G082250.1) or (SOLYC06G076330.2)

246. RXN_12541_c
   2 OXYGEN-MOLECULE + 2 FeII => 2 FeIII + 2 SUPER-OXIDE  (cytoplasm)

247. RXN_10745_NAD_c
   OXYGEN-MOLECULE + NADH + H+ => HYDROGEN-PEROXIDE + NAD  (cytoplasm)

248. O2_ec
   OXYGEN-MOLECULE [extracellular] <=> OXYGEN-MOLECULE [cytoplasm]

249. NADPHoxc_tx
   0.5 OXYGEN-MOLECULE + NADPH + H+ => H2O + NADP  (cytoplasm)

250. O2_mc
   OXYGEN-MOLECULE [mitochondrion] <=> OXYGEN-MOLECULE [cytoplasm]

251. O2_pc
   OXYGEN-MOLECULE [plastid] <=> OXYGEN-MOLECULE [cytoplasm]

252. RXN-1826:Starch phosphorylase, EC 2.4.1.1
   STARCH + Pi => GLC-1-P  (plastid)
   Genes: (SOLYC09G031970.2) or (SOLYC03G065340.2) or (SOLYC02G077680.2) or (SOLYC05G012510.2)

253. H_im
   H+ [mitochondrial intermembrane space] => H+ [mitochondrion]

254. THR_pc
   L-Threonine [plastid] <=> L-Threonine [cytoplasm]

255. THR_PROTON_vc
   H+ [vacuole] + L-Threonine [cytoplasm] => L-Threonine [vacuole] + H+ [cytoplasm]

256. THR_PROTON_rev_vc
   H+ [vacuole] + L-Threonine [vacuole] => L-Threonine [cytoplasm] + H+ [cytoplasm]

257. H2O_pc
   H2O [plastid] <=> H2O [cytoplasm]

258. MET_pc
   L-Methionine [plastid] <=> L-Methionine [cytoplasm]

259. MET_PROTON_vc
   H+ [vacuole] + L-Methionine [cytoplasm] => L-Methionine [vacuole] + H+ [cytoplasm]

260. MET_PROTON_rev_vc
   H+ [vacuole] + L-Methionine [vacuole] => H+ [cytoplasm] + L-Methionine [cytoplasm]

261. Xylan_biomass
   XYLAN [cytoplasm] => Xylan [biomass]

262. Sucrose_tx
   SUCROSE => Sucrose  (extracellular) Closed in the default model.

263. Sucrose_ec
   H+ [extracellular] + Sucrose [extracellular] => H+ [cytoplasm] + Sucrose [cytoplasm]

264. RXN-9657:Enoyl-[acyl-carrier protein] reductase (NADH)
   H+ + NADH + Crotonyl_ACPs => Butanoyl_ACPs + NAD  (plastid)

265. RXN-9648:3-oxoacyl-[acyl-carrier protein] synthase
   H+ + Butanoyl_ACPs + MALONYL-COA => 3 oxo hexanoyl ACPs + CARBON-DIOXIDE + CO-A  (plastid)

266. RXN-9518:3-oxoacyl-[acyl-carrier protein] reductase
   H+ + 3 oxo hexanoyl ACPs + NADPH => R 3 hydroxyhexanoyl ACPs + NADP  (plastid)

267. RXN-9516:3-oxoacyl-[acyl-carrier protein] synthase
   MALONYL_ACP + H+ + Butanoyl_ACPs => ACP + 3 oxo hexanoyl ACPs + CARBON-DIOXIDE  (plastid)

268. RXN-8001:NIL, EC 1.1.1.23
   2 NAD + H2O + L-Histidinol => 2 NADH + L-Histidine + 3 H+  (plastid)
   Genes: SOLYC02G071890.2

269. HIS_pc
   L-Histidine [plastid] <=> L-Histidine [cytoplasm]

270. HIS_ORNITHINE_mc
   L-ORNITHINE [cytoplasm] + L-Histidine [mitochondrion] <=> L-ORNITHINE [mitochondrion] + L-Histidine [cytoplasm]

271. ARG_HIS_mc
   L-Arginine [mitochondrion] + L-Histidine [cytoplasm] <=> L-Arginine [cytoplasm] + L-Histidine [mitochondrion]

272. ARG_CITRULLINE_mc
   L-CITRULLINE [cytoplasm] + L-Arginine [mitochondrion] <=> L-CITRULLINE [mitochondrion] + L-Arginine [cytoplasm]

273. ARG_PROTON_vc
   H+ [vacuole] + L-Arginine [cytoplasm] => L-Arginine [vacuole] + H+ [cytoplasm]

274. ARG_PROTON_rev_vc
   H+ [vacuole] + L-Arginine [vacuole] => H+ [cytoplasm] + L-Arginine [cytoplasm]

275. ARG_ORNITHINE_mc
   L-ORNITHINE [cytoplasm] + L-Arginine [mitochondrion] <=> L-ORNITHINE [mitochondrion] + L-Arginine [cytoplasm]

276. ARG_LYS_mc
   L-Arginine [mitochondrion] + L-Lysine [cytoplasm] <=> L-Lysine [mitochondrion] + L-Arginine [cytoplasm]

277. ARG_pc
   0.07 H+ [plastid] + 0.07 ARG [plastid] + 0.93 L-Arginine [plastid] <=> L-Arginine [cytoplasm]

278. ARG_mc
   L-Arginine [mitochondrion] <=> L-Arginine [cytoplasm]

279. LYS_ORNITHINE_mc
   L-ORNITHINE [cytoplasm] + L-Lysine [mitochondrion] <=> L-Lysine [cytoplasm] + L-ORNITHINE [mitochondrion]

280. LYS_PROTON_vc
   H+ [vacuole] + L-Lysine [cytoplasm] => H+ [cytoplasm] + L-Lysine [vacuole]

281. LYS_PROTON_rev_vc
   H+ [vacuole] + L-Lysine [vacuole] => L-Lysine [cytoplasm] + H+ [cytoplasm]

282. LYS_pc
   L-Lysine [plastid] <=> L-Lysine [cytoplasm]

283. ORNITHINE_CITRULLINE_mc
   L-ORNITHINE [mitochondrion] + L-CITRULLINE [cytoplasm] <=> L-CITRULLINE [mitochondrion] + L-ORNITHINE [cytoplasm]

284. HIS_CITRULLINE_mc
   L-Histidine [mitochondrion] + L-CITRULLINE [cytoplasm] <=> L-CITRULLINE [mitochondrion] + L-Histidine [cytoplasm]

285. HIS_PROTON_vc
   H+ [vacuole] + L-Histidine [cytoplasm] => bHIS [vacuole]

286. HIS_PROTON_rev_vc
   H+ [vacuole] + bHIS [vacuole] => L-Histidine [cytoplasm] + 2 H+ [cytoplasm]

287. ORNITHINE_CITRULLINE_pc
   L-ORNITHINE [plastid] + L-CITRULLINE [cytoplasm] <=> L-CITRULLINE [plastid] + L-ORNITHINE [cytoplasm]

288. L_CITRULLINE_pc
   L-CITRULLINE [plastid] <=> L-CITRULLINE [cytoplasm]

289. Phloem output
   0.960396 H+ [extracellular] => 0.00388119 L-ALPHA-ALANINE [cytoplasm] + 0.00041867 L-Methionine [cytoplasm] + 0.00041867 L-Tyrosine [cytoplasm] + 0.00689109 L-Threonine [cytoplasm] + 0.00041867 L-Cysteine [cytoplasm] + 0.00205941 L-Leucine [cytoplasm] + 0.00570297 L-Phenylalanine [cytoplasm] + 0.00221782 L-Lysine [cytoplasm] + 0.732673 sSUCROSE_phloem [biomass] + 0.0693069 beta-D-Glucose [cytoplasm] + 0.0240792 L-Glutamine [cytoplasm] + 0.00150495 L-Asparagine [cytoplasm] + 0.00229703 4-AMINO-BUTYRATE [cytoplasm] + 0.0124356 L-Glutamate [cytoplasm] + 0.000712871 Glycine [cytoplasm] + 0.00041867 L-Histidine [cytoplasm] + 0.00277228 L-Valine [cytoplasm] + 0.0060198 L-ASPARTATE [cytoplasm] + 0.960396 H+ [cytoplasm] + 0.00174257 L-Isoleucine [cytoplasm] + 0.00041867 L-Arginine [cytoplasm] + 0.0792079 FRU [cytoplasm] + 0.0039604 L-Serine [cytoplasm] + 0.00041867 L-Proline [cytoplasm] Closed in the default model.

290. 4_AMINO_BUTYRATE_PROTON_vc
   H+ [vacuole] + 4-AMINO-BUTYRATE [cytoplasm] => H+ [cytoplasm] + 4-AMINO-BUTYRATE [vacuole]

291. 4_AMINO_BUTYRATE_PROTON_rev_vc
   H+ [vacuole] + 4-AMINO-BUTYRATE [vacuole] => 4-AMINO-BUTYRATE [cytoplasm] + H+ [cytoplasm]

292. sGABA_biomass
   4-AMINO-BUTYRATE [cytoplasm] => sGABA [biomass]

293. 4_AMINO_BUTYRATE_mc
   4-AMINO-BUTYRATE [mitochondrion] <=> 4-AMINO-BUTYRATE [cytoplasm]

294. ASN_PROTON_vc
   H+ [vacuole] + L-Asparagine [cytoplasm] => L-Asparagine [vacuole] + H+ [cytoplasm]

295. ASN_PROTON_rev_vc
   H+ [vacuole] + L-Asparagine [vacuole] => L-Asparagine [cytoplasm] + H+ [cytoplasm]

296. ASPARAGHYD-RXN, EC 3.5.1.1
   H2O + L-Asparagine => L-ASPARTATE + NH3  (cytoplasm)

297. CYS_PROTON_vc
   H+ [vacuole] + L-Cysteine [cytoplasm] => L-Cysteine [vacuole] + H+ [cytoplasm]

298. CYS_PROTON_rev_vc
   H+ [vacuole] + L-Cysteine [vacuole] => L-Cysteine [cytoplasm] + H+ [cytoplasm]

299. LCYSDESULF-RXN, EC 4.4.1.28
   H2O + L-Cysteine => NH3 + H2S + H+ + Pyruvate  (cytoplasm)

300. plastidic HS diffusion
   0.15 H+ [cytoplasm] + H2S [plastid] <=> 0.85 H2S [cytoplasm] + 0.15 bHS [cytoplasm]

301. CYS_mc
   0.08 H+ [mitochondrion] + 0.08 CYS [mitochondrion] + 0.92 L-Cysteine [mitochondrion] <=> L-Cysteine [cytoplasm]

302. LEU_pc
   L-Leucine [plastid] <=> L-Leucine [cytoplasm]

303. LEU_PROTON_vc
   H+ [vacuole] + L-Leucine [cytoplasm] => L-Leucine [vacuole] + H+ [cytoplasm]

304. LEU_PROTON_rev_vc
   H+ [vacuole] + L-Leucine [vacuole] => L-Leucine [cytoplasm] + H+ [cytoplasm]

305. LEU_mc
   L-Leucine [mitochondrion] <=> L-Leucine [cytoplasm]

306. L_ALPHA_ALANINE_PROTON_vc
   H+ [vacuole] + L-ALPHA-ALANINE [cytoplasm] => H+ [cytoplasm] + L-ALPHA-ALANINE [vacuole]

307. L_ALPHA_ALANINE_PROTON_rev_vc
   H+ [vacuole] + L-ALPHA-ALANINE [vacuole] => L-ALPHA-ALANINE [cytoplasm] + H+ [cytoplasm]

308. sALA_biomass
   L-ALPHA-ALANINE [cytoplasm] => sALA [biomass]

309. PHE_pc
   L-Phenylalanine [plastid] <=> L-Phenylalanine [cytoplasm]

310. PHE_PROTON_vc
   L-Phenylalanine [cytoplasm] + H+ [vacuole] => L-Phenylalanine [vacuole] + H+ [cytoplasm]

311. PHE_PROTON_rev_vc
   L-Phenylalanine [vacuole] + H+ [vacuole] => L-Phenylalanine [cytoplasm] + H+ [cytoplasm]

312. SER_PROTON_vc
   H+ [vacuole] + L-Serine [cytoplasm] => L-Serine [vacuole] + H+ [cytoplasm]

313. SER_PROTON_rev_vc
   H+ [vacuole] + L-Serine [vacuole] => H+ [cytoplasm] + L-Serine [cytoplasm]

314. SER_xc
   L-Serine [peroxisome] <=> L-Serine [cytoplasm]

315. SER_mc
   L-Serine [mitochondrion] <=> L-Serine [cytoplasm]

316. SER_pc
   L-Serine [plastid] <=> L-Serine [cytoplasm]

317. sSER_biomass
   L-Serine [cytoplasm] => sSER [biomass]

318. DSERDEAM-RXN, EC 4.3.1.18
   L-Serine => NH3 + Pyruvate  (cytoplasm)

319. TYR_pc
   L-Tyrosine [plastid] <=> L-Tyrosine [cytoplasm]

320. TYR_PROTON_vc
   H+ [vacuole] + L-Tyrosine [cytoplasm] => L-Tyrosine [vacuole] + H+ [cytoplasm]

321. TYR_PROTON_rev_vc
   H+ [vacuole] + L-Tyrosine [vacuole] => L-Tyrosine [cytoplasm] + H+ [cytoplasm]

322. VAL_PROTON_vc
   H+ [vacuole] + L-Valine [cytoplasm] => L-Valine [vacuole] + H+ [cytoplasm]

323. VAL_PROTON_rev_vc
   H+ [vacuole] + L-Valine [vacuole] => L-Valine [cytoplasm] + H+ [cytoplasm]

324. VAL_pc
   L-Valine [plastid] <=> L-Valine [cytoplasm]

325. VAL_mc
   L-Valine [mitochondrion] <=> L-Valine [cytoplasm]

326. NH4_ec
   NH3 [extracellular] => NH3 [cytoplasm]

327. ACETALD_mc
   Acetaldehyde [mitochondrion] <=> Acetaldehyde [cytoplasm]

328. SUCCINATE_COA_LIGASE_GDP_FORMING_RXN_m
   0.8 aGDP + Pi + SUC-COA + 0.2 GDP => 0.9 GTP + 0.1 aGTP + CO-A + Succinate + 0.7 H+  (mitochondrion)

329. 1.2.1.25-RXN
   NAD + CO-A + 2-KETO-ISOVALERATE => NADH + CARBON-DIOXIDE + ISOBUTYRYL-COA  (mitochondrion)

330. MEPROPCOA-FAD-RXN, EC 1.3.8.-
   UBIQUINONE [mitochondrion innermembrane interacting with cristal space] + ISOBUTYRYL-COA [mitochondrion] => METHACRYL-COA [mitochondrion] + UBIQUINOL [mitochondrion innermembrane interacting with cristal space]

331. METHYLACYLYLCOA-HYDROXY-RXN, EC 4.2.1.17
   H2O + METHACRYL-COA => CPD-12173  (mitochondrion)

332. 3-HYDROXYISOBUTYRYL-COA-HYDROLASE-RXN, EC 3.1.2.4
   CPD-12173 + H2O => H+ + CPD-12175 + CO-A  (mitochondrion)

333. RXN-11213, EC 1.2.1.27
   H2O + NAD + CO-A + CH3-MALONATE-S-ALD => NADH + H2CO3 + H+ + PROPIONYL-COA  (mitochondrion)

334. PROPIONYL-COA_mc
   PROPIONYL-COA [mitochondrion] <=> PROPIONYL-COA [cytoplasm]

335. PROPIONYL-COA_xc
   PROPIONYL-COA [peroxisome] <=> PROPIONYL-COA [cytoplasm]

336. 2KETO-3METHYLVALERATE-RXN, EC 1.2.1.-
   NAD + CO-A + 2-KETO-3-METHYL-VALERATE => 2-METHYL-BUTYRYL-COA + NADH + CARBON-DIOXIDE  (mitochondrion)

337. 2-METHYLACYL-COA-DEHYDROGENASE-RXN, EC 1.3.8.5
   UBIQUINONE [mitochondrion innermembrane interacting with cristal space] + 2-METHYL-BUTYRYL-COA [mitochondrion] => CPD-1083 [mitochondrion] + UBIQUINOL [mitochondrion innermembrane interacting with cristal space]

338. TIGLYLCOA-HYDROXY-RXN, EC 4.2.1.17
   H2O + CPD-1083 => 2-METHYL-3-HYDROXY-BUTYRYL-COA  (mitochondrion)

339. 2-METHYL-3-HYDROXY-BUTYRYL-COA_mc
   2-METHYL-3-HYDROXY-BUTYRYL-COA (2_METHYL_3_HYDROXY_BUTYRYL_COA_m) <=> 2-METHYL-3-HYDROXY-BUTYRYL-COA (2_METHYL_3_HYDROXY_BUTYRYL_COA_c_m)  (mitochondrion)

340. 2-METHYL-3-HYDROXY-BUTYRYL-COA_xc
   2-METHYL-3-HYDROXY-BUTYRYL-COA (2_METHYL_3_HYDROXY_BUTYRYL_COA_x_m) <=> 2-METHYL-3-HYDROXY-BUTYRYL-COA (2_METHYL_3_HYDROXY_BUTYRYL_COA_c_m)  (mitochondrion)

341. METHYLACETOACETYLCOATHIOL-RXN, EC 2.3.1.9
   2-METHYL-ACETO-ACETYL-COA + CO-A => ACETYL-COA + PROPIONYL-COA  (mitochondrion)

342. RXN-9958, EC 1.2.1.18
   NAD + MALONATE-S-ALD + CO-A => ACETYL-COA + NADH + CARBON-DIOXIDE  (mitochondrion)

343. 2KETO-4METHYL-PENTANOATE-DEHYDROG-RXN, EC 1.2.1.-
   NAD + CO-A + 2K-4CH3-PENTANOATE => NADH + CARBON-DIOXIDE + ISOVALERYL-COA  (mitochondrion)

344. RXN0-2301, EC 1.3.8.4
   ISOVALERYL-COA [mitochondrion] + UBIQUINONE [mitochondrion innermembrane interacting with cristal space] => 3-METHYL-CROTONYL-COA [mitochondrion] + UBIQUINOL [mitochondrion innermembrane interacting with cristal space]

345. 2-KETO-ADIPATE-DEHYDROG-RXN
   NAD + CO-A + 2K-ADIPATE => GLUTARYL-COA + NADH + CARBON-DIOXIDE  (mitochondrion)

346. GLUTARYL-COA-DEHYDROG-RXN
   UBIQUINONE [mitochondrion innermembrane interacting with cristal space] + GLUTARYL-COA [mitochondrion] => GLUTACONYL-COA [mitochondrion] + UBIQUINOL [mitochondrion innermembrane interacting with cristal space]

347. GLUTACONYL_COA_mc
   GLUTACONYL-COA [mitochondrion] + CO-A [cytoplasm] <=> GLUTACONYL-COA [cytoplasm] + CO-A [mitochondrion]

348. GLUTACONYL_COA_xc
   CO-A [cytoplasm] + GLUTACONYL-COA [peroxisome] <=> GLUTACONYL-COA [cytoplasm] + CO-A [peroxisome]

349. ACETYL-COA-ACETYLTRANSFER-RXN, EC 2.3.1.9
   ACETOACETYL-COA + CO-A => 2 ACETYL-COA  (peroxisome)

350. 3-HYDROXYISOBUTYRATE-DEHYDROGENASE-RXN, EC 1.1.1.31
   NAD + CPD-12175 => H+ + CH3-MALONATE-S-ALD + NADH  (mitochondrion)

351. ACET_xc
   Acetate [peroxisome] <=> Acetate [cytoplasm]

352. ACET_mc
   Acetate [mitochondrion] <=> Acetate [cytoplasm]

353. ACET_pc
   Acetate [plastid] <=> Acetate [cytoplasm]

354. K_ec
   H+ [extracellular] + KI [extracellular] => KI [cytoplasm] + H+ [cytoplasm]

355. K_rev_vc
   H+ [vacuole] + KI [cytoplasm] => KI [vacuole] + H+ [cytoplasm]

356. K_biomass
   KI [vacuole] => K [biomass]

357. H2O_tx
   H2O (WATER_e_boundary) <=> H2O (WATER_e)  (extracellular)

358. HOMO_CYS_pc
   HOMO-CYS [plastid] <=> HOMO-CYS [cytoplasm]

359. PALMITATE_pc
   Palmitate [plastid] <=> PALMITATE [cytoplasm]

360. PALMITATE_xc
   PALMITATE [peroxisome] <=> PALMITATE [cytoplasm]

361. RXN0-5330:NADH dehydrogenase (ubiquinone)
   UBIQUINONE [mitochondrion innermembrane interacting with cristal space] + H+ [mitochondrion] + NADPH [mitochondrion] => UBIQUINOL [mitochondrion innermembrane interacting with cristal space] + NADP [mitochondrion]
   Genes: (SOLYC10G062040.1) or (SOLYC08G006560.2) or (SOLYC03G097470.2) or (SOLYC00G244290.1) or (SOLYC07G064640.2) or (SOLYC10G018950.1) or (SOLYC06G075810.2) or (SOLYC11G030800.1) or (SOLYC03G061540.1) or (SOLYC08G029260.1) or (SOLYC10G062000.1) or (SOLYC00G013130.2) or (SOLYC10G045760.1) or (SOLYC11G056370.1) or (SOLYC00G126000.1) or (SOLYC03G063500.1) or (SOLYC00G125980.1) or (SOLYC00G118690.1) or (SOLYC01G007290.1) or (SOLYC10G045750.1)

362. MDA-FD-Ascorbate_p
   H+ + CPD-318 + Reduced_ferredoxins => L-Ascorbate + Oxidized_ferredoxins  (plastid)

363. L-ASCORBATE-PEROXIDASE-RXN:L-ascorbate peroxidase, EC 1.11.1.11
   L-Ascorbate + HYDROGEN-PEROXIDE => L-DEHYDRO-ASCORBATE + 2 H2O  (plastid)
   Genes: (SOLYC08G059760.2) or (SOLYC06G005160.2) or (SOLYC06G005150.2) or (SOLYC09G007270.2) or (SOLYC01G111510.2) or (SOLYC04G074640.2) or (SOLYC02G083620.2) or (SOLYC06G060260.2) or (SOLYC02G083630.2) or (SOLYC11G018550.2)

364. RXN-7985_p
   L-Ascorbate + CPD1F-131_p => L-DEHYDRO-ASCORBATE + CPD1F-130_p + H2O  (plastid)

365. RXN-7978_p
   2 H+ + 2 Reduced_ferredoxins + OXYGEN-MOLECULE + CPD1F-130_p => CPD1F-131_p + H2O + 2 Oxidized_ferredoxins  (plastid)

366. RXN-7979_p
   2 H+ + 2 Reduced_ferredoxins + OXYGEN-MOLECULE + CPD1F-131_p => CPD1F-133_p + H2O + 2 Oxidized_ferredoxins  (plastid)

367. RXN-7984_p
   L-Ascorbate + CPD1F-133_p => H2O + L-DEHYDRO-ASCORBATE + CPD1F-131_p  (plastid)

368. MALATE_DEHYDROGENASE_NADPs_RXN_p
   H+ + OXALACETIC_ACID + NADPH => NADP + L-Malate  (plastid)

369. RXN0-5330:NADH dehydrogenase (ubiquinone)
   H+ [mitochondrion] + UBIQUINONE [mitochondrion innermembrane interacting with inter membrane space] + NADPH [mitochondrion] => NADP [mitochondrion] + UBIQUINOL [mitochondrion innermembrane interacting with inter membrane space]
   Genes: (SOLYC10G062040.1) or (SOLYC08G006560.2) or (SOLYC03G097470.2) or (SOLYC00G244290.1) or (SOLYC07G064640.2) or (SOLYC10G018950.1) or (SOLYC06G075810.2) or (SOLYC11G030800.1) or (SOLYC03G061540.1) or (SOLYC08G029260.1) or (SOLYC10G062000.1) or (SOLYC00G013130.2) or (SOLYC10G045760.1) or (SOLYC11G056370.1) or (SOLYC00G126000.1) or (SOLYC03G063500.1) or (SOLYC00G125980.1) or (SOLYC00G118690.1) or (SOLYC01G007290.1) or (SOLYC10G045750.1)

370. NITRITE_pc
   H+ [cytoplasm] + Nitrite [cytoplasm] => H+ [plastid] + Nitrite [plastid]

371. FERREDOXIN--NITRITE-REDUCTASE-RXN_p
   8 H+ + 6 Reduced_ferredoxins + Nitrite => 2 H2O + NH3 + 6 Oxidized_ferredoxins  (plastid)

372. Protein_Polymerisation_c
   2 H2O + 1.3 GTP + 0.7 aGTP => aGDP + 1.1 H+ + 1.4 Pi + 0.6 aPi + Protein polymerisation cost + GDP  (cytoplasm)

373. Pi_ec
   3 H+ [extracellular] + Pi [extracellular] => 4.7 H+ [cytoplasm] + 0.3 aPi [cytoplasm] + 0.7 Pi [cytoplasm]

374. FORMATE_mc
   Formate [mitochondrion] <=> Formate [cytoplasm]

375. FORMATE_pc
   Formate [plastid] <=> Formate [cytoplasm]

376. H2O_ec
   H2O [extracellular] <=> H2O [cytoplasm]

377. Mehler_Reaction_p
   Reduced_ferredoxins + OXYGEN-MOLECULE => SUPER-OXIDE + Oxidized_ferredoxins  (plastid)

378. Ca_ec
   CAII [extracellular] => CAII [cytoplasm]

379. CA2_rev_vc
   3 H+ [vacuole] + CAII [cytoplasm] => CAII [vacuole] + 3 H+ [cytoplasm]

380. Ca_biomass
   CAII [vacuole] => Ca [biomass]

381. NH3_pc
   NH3 [plastid] <=> NH3 [cytoplasm]

382. RXN-9659:Enoyl-[acyl-carrier protein] reductase (NADPH, B-specific)
   H+ + 2 Octenoyl ACPs + NADH => Octanoyl_ACPs + NAD  (plastid)

383. RXN-9651:3-oxoacyl-[acyl-carrier protein] synthase
   MALONYL-COA + H+ + Octanoyl_ACPs => 3 oxo decanoyl ACPs + CARBON-DIOXIDE + CO-A  (plastid)

384. RXN-9528:3-oxoacyl-[acyl-carrier protein] reductase
   H+ + NADPH + 3 oxo decanoyl ACPs => NADP + Beta hydroxydecanoyl ACPs  (plastid)

385. RXN-9527:3-oxoacyl-[acyl-carrier protein] synthase
   H+ + Octanoyl_ACPs + MALONYL_ACP => ACP + 3 oxo decanoyl ACPs + CARBON-DIOXIDE  (plastid)

386. H2O_mc
   H2O [mitochondrion] <=> H2O [cytoplasm]

387. Glycerol_biomass
   GLYCEROL-3P [cytoplasm] => Glycerol [biomass]

388. NADPHoxm_tx
   H+ + 0.5 OXYGEN-MOLECULE + NADPH => H2O + NADP  (mitochondrion)

389. PREPHENATE_DEHYDROGENASE_NADP_RXN_p
   NADP + Prephenate => 0.18 P-HYDROXY-PHENYLPYRUVATE + CARBON-DIOXIDE + NADPH + 0.82 P-HYDROXY-PHENYLPYRUVATE  (plastid)

390. NH3_mc
   NH3 [mitochondrion] <=> NH3 [cytoplasm]

391. RXN0-5330:NADH dehydrogenase (ubiquinone)
   UBIQUINONE [mitochondrion innermembrane interacting with inter membrane space] + NADPH [cytoplasm] + H+ [cytoplasm] => UBIQUINOL [mitochondrion innermembrane interacting with inter membrane space] + NADP [cytoplasm]
   Genes: (SOLYC10G062040.1) or (SOLYC08G006560.2) or (SOLYC03G097470.2) or (SOLYC00G244290.1) or (SOLYC07G064640.2) or (SOLYC10G018950.1) or (SOLYC06G075810.2) or (SOLYC11G030800.1) or (SOLYC03G061540.1) or (SOLYC08G029260.1) or (SOLYC10G062000.1) or (SOLYC00G013130.2) or (SOLYC10G045760.1) or (SOLYC11G056370.1) or (SOLYC00G126000.1) or (SOLYC03G063500.1) or (SOLYC00G125980.1) or (SOLYC00G118690.1) or (SOLYC01G007290.1) or (SOLYC10G045750.1)

392. RXN-9658:Enoyl-[acyl-carrier protein] reductase (NADPH, B-specific)
   H+ + NADH + Hex 2 enoyl ACPs => Hexanoyl_ACPs + NAD  (plastid)

393. RXN-9650:3-oxoacyl-[acyl-carrier protein] synthase
   H+ + Hexanoyl_ACPs + MALONYL-COA => 3 Oxo octanoyl ACPs + CARBON-DIOXIDE + CO-A  (plastid)

394. RXN-9524:3-oxoacyl-[acyl-carrier protein] reductase
   3 Oxo octanoyl ACPs + NADPH + H+ => 3 Hydroxy octanoyl ACPs + NADP  (plastid)

395. RXN-9523:3-oxoacyl-[acyl-carrier protein] synthase
   H+ + MALONYL_ACP + Hexanoyl_ACPs => 3 Oxo octanoyl ACPs + ACP + CARBON-DIOXIDE  (plastid)

396. Nitrate_tx
   NITRATE <=> Nitrate  (extracellular)

397. Nitrate_ec
   Nitrate [extracellular] + 2 H+ [extracellular] => Nitrate [cytoplasm] + 2 H+ [cytoplasm]

398. NITRATE_PROTON_rev_vc
   H+ [vacuole] + 2 Nitrate [cytoplasm] => 2 Nitrate [vacuole] + H+ [cytoplasm]

399. NITRATE_vc
   Nitrate [vacuole] => Nitrate [cytoplasm]

400. Photon_ep
   Photon [extracellular] => Photon [plastid]

401. RXN-9514:3-oxoacyl-[acyl-carrier protein] reductase
   H+ + NADPH + Acetoacetyl_ACPs => NADP + Beta 3 hydroxybutyryl ACPs  (plastid)

402. CELLULOSE-SYNTHASE-GDP-FORMING-RXN:Cellulose synthase (GDP-forming), EC 2.4.1.29
   GDP-D-GLUCOSE => 0.5 GDP + 0.5 aGDP + CELLULOSE + 0.5 H+  (cytoplasm)
   Genes: (SOLYC10G038020.1) or (SOLYC02G072240.2) or (SOLYC08G005280.1) or (SOLYC07G005840.2) or (SOLYC09G055560.1) or (SOLYC08G023380.1) or (SOLYC09G031570.1) or (SOLYC03G097050.2) or (SOLYC09G072820.2) or (SOLYC11G056590.1) or (SOLYC08G061100.2) or (SOLYC11G050810.1) or (SOLYC01G087210.2)

403. Cellulose_biomass
   CELLULOSE [cytoplasm] => Cellulose [biomass]

404. RXN-10773, EC 3.2.1.21
   0.5 H2O + CELLULOSE => beta-D-Glucose  (cytoplasm)

405. SO4_tx
   SULFATE <=> Sulfate  (extracellular)

406. SO4_ec
   3 H+ [extracellular] + Sulfate [extracellular] => SULFATE [cytoplasm] + 3 H+ [cytoplasm]

407. SO4_pc
   Sulfate [plastid] <=> SULFATE [cytoplasm]

408. CELLULOSE-SYNTHASE-UDP-FORMING-RXN:Cellulose synthase (UDP-forming)
   UDP_GLUCOSE => 0.5 UDP + 0.5 H+ + 0.5 aUDP + CELLULOSE  (cytoplasm)

409. NH4_tx
   AMMONIUM => NH3  (extracellular) Closed in the default model.

410. RXN-3523_p
   2 CPD-318 => L-Ascorbate + L-DEHYDRO-ASCORBATE  (plastid)

411. RXN-9660:Enoyl-[acyl-carrier protein] reductase (NADPH, B-specific)
   Trans D2 decenoyl ACPs + H+ + NADH => Decanoyl_ACPs + NAD  (plastid)

412. RXN-9531:3-oxoacyl-[acyl-carrier protein] synthase
   H+ + MALONYL_ACP + Decanoyl_ACPs => ACP + CARBON-DIOXIDE + 3 oxo dodecanoyl ACPs  (plastid)

413. RXN-9532:3-oxoacyl-[acyl-carrier protein] reductase
   H+ + NADPH + 3 oxo dodecanoyl ACPs => R 3 hydroxydodecanoyl ACPs + NADP  (plastid)

414. RXN-9652:3-oxoacyl-[acyl-carrier protein] synthase
   H+ + Decanoyl_ACPs + MALONYL-COA => 3 oxo dodecanoyl ACPs + CARBON-DIOXIDE + CO-A  (plastid)

415. NADPHoxp_tx
   H+ + 0.5 OXYGEN-MOLECULE + NADPH => NADP + H2O  (plastid)

416. H_xc
   H+ [peroxisome] <=> H+ [cytoplasm]

417. Mg_ec
   MGII [extracellular] => MGII [cytoplasm]

418. MG2_rev_vc
   2 H+ [vacuole] + MGII [cytoplasm] => 2 H+ [cytoplasm] + MGII [vacuole]

419. Mg_biomass
   MGII [vacuole] => Mg [biomass]

420. METHYLENE_THF_mc
   METHYLENE-THF [mitochondrion] <=> METHYLENE-THF [cytoplasm]

421. METHYLENE_THF_pc
   METHYLENE-THF [plastid] <=> METHYLENE-THF [cytoplasm]

422. SUCCINYL-COA-HYDROLASE-RXN:Succinyl-CoA hydrolase, EC 3.1.2.3
   H2O + SUC-COA => H+ + Succinate + CO-A  (mitochondrion)
   Genes: (SOLYC01G094530.2) or (SOLYC01G094550.2) or (SOLYC06G076680.2) or (SOLYC06G076690.2)

423. RXN0-5330:NADH dehydrogenase (ubiquinone)
   UBIQUINONE [mitochondrion innermembrane interacting with inter membrane space] + H+ [cytoplasm] + NADH [cytoplasm] => UBIQUINOL [mitochondrion innermembrane interacting with inter membrane space] + NAD [cytoplasm]
   Genes: (SOLYC10G062040.1) or (SOLYC08G006560.2) or (SOLYC03G097470.2) or (SOLYC00G244290.1) or (SOLYC07G064640.2) or (SOLYC10G018950.1) or (SOLYC06G075810.2) or (SOLYC11G030800.1) or (SOLYC03G061540.1) or (SOLYC08G029260.1) or (SOLYC10G062000.1) or (SOLYC00G013130.2) or (SOLYC10G045760.1) or (SOLYC11G056370.1) or (SOLYC00G126000.1) or (SOLYC03G063500.1) or (SOLYC00G125980.1) or (SOLYC00G118690.1) or (SOLYC01G007290.1) or (SOLYC10G045750.1)

424. GLC_tx
   GLC => beta-D-Glucose  (extracellular) Closed in the default model.

425. GLC_ec
   beta-D-Glucose [extracellular] + H+ [extracellular] => beta-D-Glucose [cytoplasm] + H+ [cytoplasm]

426. PRAISOM-RXN_p
   N-5-PHOSPHORIBOSYL-ANTHRANILATE_p => CARBOXYPHENYLAMINO-DEOXYRIBULOSE-P_p  (plastid)

427. IGPSYN-RXN_p
   H+ + CARBOXYPHENYLAMINO-DEOXYRIBULOSE-P_p => INDOLE-3-GLYCEROL-P_p + CARBON-DIOXIDE + H2O  (plastid)

428. RXN0-2381_p
   INDOLE-3-GLYCEROL-P_p <=> indol + Glyceraldehyde3-phosphate  (plastid)

429. RXN0-2382_p
   indol + L-Serine => TRYPTOPHAN_p + H2O  (plastid)

430. TRP_pc
   TRYPTOPHAN_p [plastid] <=> TRYPTOPHAN_c [cytoplasm]

431. TRP_PROTON_vc
   H+ [vacuole] + TRYPTOPHAN_c [cytoplasm] => TRYPTOPHAN_v [vacuole] + H+ [cytoplasm]

432. TRP_PROTON_rev_vc
   H+ [vacuole] + TRYPTOPHAN_v [vacuole] => TRYPTOPHAN_c [cytoplasm] + H+ [cytoplasm]

433. H_tx
   H+ (PROTON_e) => H+ (PROTON_e_boundary)  (extracellular)

434. RXN-7676_p
   H+ + CHLOROPHYLLIDE-A_p + OXYGEN-MOLECULE + NADPH => NADP + CPD-7015_p + H2O  (plastid)

435. RXN-7677_p
   H+ + OXYGEN-MOLECULE + CPD-7015_p + NADPH => NADP + 2 H2O + CPD-7014_p  (plastid)

436. RXN-7674_p
   CPD-7014_p + 0.8 PHYTYL-PYROPHOSPHATE_p + 0.2 aPHYTYL-PYROPHOSPHATE_p => 0.55 PPi + 0.65 H+ + 0.45 bPPI + CHLOROPHYLL-B_p  (plastid)

437. RXN-7678_p
   H+ + NADPH + CHLOROPHYLL-B_p => NADP + CPD-7016_p  (plastid)

438. RXN-7679_p
   2 H+ + CPD-7016_p + 2 Reduced_ferredoxins => CHLOROPHYLL-A_p + H2O + 2 Oxidized_ferredoxins  (plastid)

439. RXN-7678_p
   NADH + H+ + CHLOROPHYLL-B_p => CPD-7016_p + NAD  (plastid)

440. unlProtHYPO_c
   H+ (PROTON_c_boundary) => H+ (PROTON_c)  (cytoplasm)

441. RXN_14351_pc
   MALTOSE [plastid] => MALTOSE [cytoplasm]

442. RXN-14903
   UBIQUINONE [mitochondrion innermembrane interacting with cristal space] + L-Proline [mitochondrion] => H+ [cytoplasm] + L-DELTA-PYRROLINE_5-CARBOXYLATE [mitochondrion] + UBIQUINOL [mitochondrion innermembrane interacting with cristal space]

443. AMP-DEAMINASE-RXN
   AMP + H2O + 0.7 H+ => NH3 + 0.3 IMP + 0.7 aIMP  (cytoplasm)

444. IMP-DEHYDROG-RXN
   H2O + 0.3 IMP + 0.7 aIMP + NAD => 0.06 aXANTHOSINE-5-PHOSPHATE + 0.93 XANTHOSINE-5-PHOSPHATE + NADH + 1.61 H+  (cytoplasm)

445. WATER_vc
   H2O [vacuole] <=> H2O [cytoplasm]

446. NH4_vc
   AMMONIUM [vacuole] <=> NH3 [cytoplasm]

447. ASPCARBTRANS-RXN, EC 2.1.3.2
   CARBAMOYL-P + L-ASPARTATE => H+ + Pi + CARBAMYUL-L-ASPARTATE  (plastid)

448. DIHYDROOROT-RXN, EC 3.5.2.3
   H+ + CARBAMYUL-L-ASPARTATE => DI-H-OROTATE + H2O  (plastid)

449. OROTATE-REDUCTASE-NADH-RXN, EC 1.3.1.14
   DI-H-OROTATE + NAD => OROTATE + 2 H+ + NADH  (plastid)

450. THYMIDYLATESYN-RXN, EC 2.1.1.45
   dUMP [mitochondrion] + METHYLENE-THF [mitochondrion] => dTMP [mitochondrion] + DIHYDROFOLATE [plastid]

451. DIHYDROFOLATEREDUCT-RXN, EC 1.5.1.3
   H+ [mitochondrion] + NADPH [mitochondrion] + DIHYDROFOLATE [plastid] => NADP [mitochondrion] + Tetrahydrofolate [mitochondrion]

452. dTMP_mc
   dTMP [mitochondrion] <=> dTMP [cytoplasm]

453. ARGINASE-RXN, EC 3.5.3.1
   L-Arginine + H2O => L-ORNITHINE + UREA  (mitochondrion)

454. UREA_mc
   UREA [mitochondrion] <=> UREA [cytoplasm]

455. UREASE-RXN, EC 3.5.1.5
   H2O + 2 H+ + UREA => CARBON-DIOXIDE + 2 NH3  (cytoplasm)

456. RXN-14903, EC 1.5.5.2
   L-Proline [mitochondrion] + UBIQUINONE [mitochondrion innermembrane interacting with cristal space] => H+ [mitochondrion] + UBIQUINOL [mitochondrion innermembrane interacting with cristal space] + L-DELTA-PYRROLINE_5-CARBOXYLATE [mitochondrion]

457. 1.1.1.178-RXN
   2-METHYL-3-HYDROXY-BUTYRYL-COA [mitochondrion] + NAD [peroxisome] => NADH [peroxisome] + 2-METHYL-ACETO-ACETYL-COA [mitochondrion] + H+ [peroxisome]

458. 2-METHYL-ACETO-ACETYL-COA_xc
   2-METHYL-ACETO-ACETYL-COA (2_METHYL_ACETO_ACETYL_COA_x_m) <=> 2-METHYL-ACETO-ACETYL-COA (2_METHYL_ACETO_ACETYL_COA_c_m)  (mitochondrion)

459. 2-METHYL-ACETO-ACETYL-COA_mc
   2-METHYL-ACETO-ACETYL-COA (2_METHYL_ACETO_ACETYL_COA_m) <=> 2-METHYL-ACETO-ACETYL-COA (2_METHYL_ACETO_ACETYL_COA_c_m)  (mitochondrion)

460. PROPCOASYN-RXN, EC 1.3.8.-
   PROPIONYL-COA + NAD => H+ + NADH + ACRYLYL-COA  (peroxisome)

461. ACRYLYL-COA_xc
   ACRYLYL-COA [peroxisome] <=> ACRYLYL-COA [cytoplasm]

462. ACRYLYL-COA_mc
   ACRYLYL-COA [mitochondrion] <=> ACRYLYL-COA [cytoplasm]

463. RXN-6383, EC 4.2.1.116
   3-HYDROXY-PROPIONYL-COA <=> ACRYLYL-COA + H2O  (mitochondrion)

464. RXN-6384, EC 3.1.2.4
   3-HYDROXY-PROPIONYL-COA + H2O => H+ + CO-A + 3-HYDROXY-PROPIONATE  (mitochondrion)

465. 3-HYDROXYPROPIONATE-DEHYDROGENASE-RXN, EC 1.1.1.59
   NAD + 3-HYDROXY-PROPIONATE => MALONATE-S-ALD + H+ + NADH  (mitochondrion)

466. GLUTACONYL-COA-DECARBOXYLASE-RXN, EC 4.1.1.70
   H+ + GLUTACONYL-COA => CROTONYL-COA + CARBON-DIOXIDE  (peroxisome)

467. 3-HYDROXBUTYRYL-COA-DEHYDRATASE-RXN, EC 4.2.1.55
   H2O + CROTONYL-COA => CPD-650  (peroxisome)

468. BHBDCLOS-RXN, EC 1.1.1.36
   NAD + CPD-650 => ACETOACETYL-COA + NADH + H+  (peroxisome)

469. Palmitate_biomass
   Palmitate => PALMITATE  (plastid)

470. PLASTOQUINOL_PLASTOCYANIN_REDUCTASE_RXN_p
   PLASTOQUINOL_1 [plastid] + 2 Oxidized_Plastocyanins [plastid] + 2 H+ [plastid] => PLASTOQUINONE [plastid] + 4 H+ [thylakoid] + 2 Plastocyanin_Reduced [plastid]

471. Ferredoxin_Plastoquinone_Reductase_p
   2 H+ + PLASTOQUINONE + 2 Reduced_ferredoxins => 2 Oxidized_ferredoxins + PLASTOQUINOL_1  (plastid)

472. Plastoquinol_Oxidase_p
   OXYGEN-MOLECULE + 2 PLASTOQUINOL_1 => 2 PLASTOQUINONE + 2 H2O  (plastid)

473. NADPH_Dehydrogenase_p
   PLASTOQUINONE [plastid] + 6 H+ [plastid] + 2 Reduced_ferredoxins [plastid] => 4 H+ [thylakoid] + 2 Oxidized_ferredoxins [plastid] + PLASTOQUINOL_1 [plastid]